Path2Models BMID000000141045: Pyrimidine metabolism
Organism: Mesoplasma florum (strain ATCC 33453 / NBRC 100688 / NCTC 11704 / L1)
56 reactions and 44 genes.
The model assigns no subsystems; reactions are grouped by the KEGG pathway of their KEGG reaction, so a group may be only a fragment of its pathway. Arrows are two-way because the pipeline did not curate directions.

1. ATP:UMP phosphotransferase (MNXR56029_i), EC 2.7.4.14, 2.7.4.22, 2.7.4.25, 2.7.4.4
   UDP + ADP <-> ATP + UMP(2-)  (intracellular)
   Genes: pyrH [Mfl556] or cmk [Mfl198] or MetaCyc_GHIB_576_MONOMER or MetaCyc_GHIB_219_MONOMER

2. UMP:diphosphate phospho-alpha-D-ribosyltransferase (MNXR56037_i), EC 2.4.2.9
   uracil + 5-phosphoribosyl diphosphate <-> diphosphate(3-) + UMP(2-)  (intracellular)
   Genes: upp [Mfl107] or MetaCyc_GHIB_128_MONOMER

3. UTP:RNA uridylyltransferase (MNXR59158_i), EC 2.7.7.48, 2.7.7.52, 2.7.7.6
   diphosphate(3-) + A 3'-phosphopolynucleotide <-> UTP (3-) + A 3'-phosphopolynucleotide  (intracellular)
   Genes: MFL_RS00760 [Mfl150] or rpoC [Mfl597] or rpoB [Mfl598] or rpoE [Mfl649]

4. CTP:RNA cytidylyltransferase (DNA-directed) (MNXR59157_i), EC 2.7.7.48, 2.7.7.6
   A 3'-phosphopolynucleotide + CTP(3-) <-> diphosphate(3-) + A 3'-phosphopolynucleotide  (intracellular)
   Genes: MFL_RS00760 [Mfl150] or rpoC [Mfl597] or rpoB [Mfl598] or rpoE [Mfl649]

5. Deoxycytidine triphosphate:DNA deoxynucleotidyltransferase (DNA-directed) (MNXR14584_i), EC 2.7.7.7
   diphosphate(3-) + DNA <-> dCTP(3-) + DNA  (intracellular)
   Genes: MFL_RS00010 [Mfl002] or MFL_RS00275 [Mfl055] or MFL_RS01515 [Mfl288] or holA [Mfl368] or polA [Mfl582] or dnaE [Mfl583] or MFL_RS03575 [Mfl675] or dnaX [Mfl678]

6. dCTP:uridine 5'-phosphotransferase (MNXR59354_i), EC 2.7.1.48
   2 H(+) + dCDP + UMP(2-) <-> uridine + dCTP(3-)  (intracellular)
   Genes: udk [Mfl306]

7. dCTP:cytidine 5'-phosphotransferase (MNXR59359_i), EC 2.7.1.48
   2 H(+) + CMP + dCDP <-> cytidine + dCTP(3-)  (intracellular)
   Genes: udk [Mfl306]

8. ATP:cytidine 5'-phosphotransferase (MNXR1376_i), EC 2.7.1.-, 2.7.1.48, 2.7.1.76
   H(+) + CMP + ADP <-> ATP + cytidine  (intracellular)
   Genes: udk [Mfl306]

9. UTP:cytidine 5'-phosphotransferase (MNXR59163_i), EC 2.7.1.48
   2 H(+) + UDP + CMP <-> UTP (3-) + cytidine  (intracellular)
   Genes: udk [Mfl306]

10. GTP:cytidine 5'-phosphotransferase (MNXR55181_i), EC 2.7.1.-, 2.7.1.48
   H(+) + cytidine + GTP <-> H(+) + GDP(2-) + CMP  (intracellular)
   Genes: udk [Mfl306]

11. GTP:uridine 5'-phosphotransferase (MNXR56043_i), EC 2.7.1.48
   H(+) + uridine + GTP <-> H(+) + GDP(2-) + UMP(2-)  (intracellular)
   Genes: udk [Mfl306] or MetaCyc_GHIB_327_MONOMER

12. ATP:uridine 5'-phosphotransferase (MNXR5306_i), EC 2.7.1.48
   H(+) + ADP + UMP(2-) <-> uridine + ATP  (intracellular)
   Genes: udk [Mfl306] or MetaCyc_GHIB_327_MONOMER

13. UTP:uridine 5'-phosphotransferase (MNXR59210_i), EC 2.7.1.48
   2 H(+) + UDP + UMP(2-) <-> UTP (3-) + uridine  (intracellular)
   Genes: udk [Mfl306]

14. ITP:uridine 5'-phosphotransferase (MNXR56044_i), EC 2.7.1.48
   2 H(+) + UMP(2-) + IDP <-> uridine + ITP(3-)  (intracellular)
   Genes: udk [Mfl306]

15. ITP:cytidine 5'-phosphotransferase (MNXR59209_i), EC 2.7.1.48
   2 H(+) + CMP + IDP <-> cytidine + ITP(3-)  (intracellular)
   Genes: udk [Mfl306]

16. dATP:cytidine 5'-phosphotransferase (MNXR59265_i), EC 2.7.1.48
   H(+) + CMP + dADP <-> dATP + cytidine  (intracellular)
   Genes: udk [Mfl306]

17. dGTP:cytidine 5'-phosphotransferase (MNXR59318_i), EC 2.7.1.48
   2 H(+) + CMP + dGDP <-> cytidine + dGTP(3-)  (intracellular)
   Genes: udk [Mfl306]

18. dTTP:cytidine 5'-phosphotransferase (MNXR59319_i), EC 2.7.1.48
   2 H(+) + dTDP + CMP <-> cytidine + dTTP(3-)  (intracellular)
   Genes: udk [Mfl306]

19. dUTP:cytidine 5'-phosphotransferase (MNXR59360_i), EC 2.7.1.48
   2 H(+) + CMP + dUDP <-> cytidine + dUTP(3-)  (intracellular)
   Genes: udk [Mfl306]

20. Cytidine aminohydrolase (MNXR1374_i), EC 3.5.4.5
   H(+) + H2O + cytidine <-> NH4(+) + uridine  (intracellular)
   Genes: cdd [Mfl143] or MetaCyc_GHIB_164_MONOMER or MetaCyc_GHIB_486_MONOMER

21. UTP:ammonia ligase (ADP-forming) (MNXR1317_i), EC 6.3.4.2
   2 H(+) + CTP(3-) + ADP + phosphate <-> UTP (3-) + NH4(+) + ATP  (intracellular)
   Genes: MFL_RS03440 [Mfl648]

22. dCMP aminohydrolase (MNXR1461_i), EC 3.5.4.12, 3.5.4.14
   H(+) + H2O + dCMP(2-) <-> NH4(+) + dUMP  (intracellular)
   Genes: MFL_RS02040 [Mfl385] or MetaCyc_GHIB_406_MONOMER

23. ATP:dUMP phosphotransferase (MNXR56041_i), EC 2.7.4.14, 2.7.4.22, 2.7.4.25, 2.7.4.4, 2.7.4.9, 2.7.4.-
   dUDP + ADP <-> dUMP + ATP  (intracellular)
   Genes: tmk [Mfl676]

24. ATP:deoxyuridine 5'-phosphotransferase (MNXR1812_i), EC 2.7.1.21, 2.7.1.76
   H(+) + dUMP + ADP <-> ATP + 2'-deoxyuridine  (intracellular)
   Genes: MFL_RS03375 [Mfl635]

25. Deoxycytidine aminohydrolase (MNXR1478_i), EC 3.5.4.14, 3.5.4.5
   H(+) + H2O + 2'-deoxycytidine <-> NH4(+) + 2'-deoxyuridine  (intracellular)
   Genes: cdd [Mfl143]

26. deoxyuridine:orthophosphate 2-deoxy-D-ribosyltransferase (MNXR1813_i), EC 2.4.2.1, 2.4.2.2, 2.4.2.23, 2.4.2.4
   2'-deoxyuridine + phosphate <-> uracil + 2-deoxy-alpha-D-ribose 1-phosphate(2-)  (intracellular)
   Genes: deoD [Mfl665] or MFL_RS00605 [Mfl119] or MetaCyc_GHIB_140_MONOMER

27. thymidine:phosphate deoxy-alpha-D-ribosyltransferase (MNXR5093_i), EC 2.4.2.2, 2.4.2.4
   thymidine + phosphate <-> thymine + 2-deoxy-alpha-D-ribose 1-phosphate(2-)  (intracellular)
   Genes: MFL_RS00605 [Mfl119] or MetaCyc_GHIB_140_MONOMER

28. Cytosine aminohydrolase (MNXR1306_i), EC 3.5.4.1
   H(+) + H2O + cytosine <-> NH4(+) + uracil  (intracellular)
   Genes: MetaCyc_GHIB_697_MONOMER

29. dCTP aminohydrolase (MNXR1475_i), EC 3.5.4.13, 3.5.4.14
   H(+) + H2O + dCTP(3-) <-> NH4(+) + dUTP(3-)  (intracellular)

30. dUTP:uridine 5'-phosphotransferase (MNXR59355_i), EC 2.7.1.48
   2 H(+) + dUDP + UMP(2-) <-> uridine + dUTP(3-)  (intracellular)
   Genes: udk [Mfl306]

31. dUTP nucleotidohydrolase (MNXR1816_i), EC 3.6.1.19, 3.6.1.23
   H2O + dUTP(3-) <-> H(+) + diphosphate(3-) + dUMP  (intracellular)
   Genes: MFL_RS01960 [Mfl375]

32. 5,10-Methylenetetrahydrofolate:dUMP C-methyltransferase (MNXR5095_i), EC 2.1.1.45
   (6R)-5,10-methylenetetrahydrofolate + dUMP <-> dTMP + dihydrofolate(2-)  (intracellular)
   Genes: MFL_RS02225 [Mfl419] or MetaCyc_GHIB_440_MONOMER

33. ATP:dTMP phosphotransferase (MNXR55303_i), EC 2.7.4.12, 2.7.4.9
   dTDP + ADP <-> dTMP + ATP  (intracellular)
   Genes: tmk [Mfl676] or MetaCyc_GHIB_694_MONOMER

34. ATP:thymidine 5'-phosphotransferase (MNXR5091_i), EC 2.7.1.21
   H(+) + dTMP + ADP <-> ATP + thymidine  (intracellular)
   Genes: MFL_RS03375 [Mfl635] or MetaCyc_GHIB_653_MONOMER

35. deoxythymidine triphosphate:DNA deoxynucleotidyltransferase (DNA-directed) (MNXR14585_i), EC 2.7.7.7
   diphosphate(3-) + DNA <-> dTTP(3-) + DNA  (intracellular)
   Genes: MFL_RS00010 [Mfl002] or MFL_RS00275 [Mfl055] or MFL_RS01515 [Mfl288] or holA [Mfl368] or polA [Mfl582] or dnaE [Mfl583] or MFL_RS03575 [Mfl675] or dnaX [Mfl678]

36. dTTP:uridine 5'-phosphotransferase (MNXR59320_i), EC 2.7.1.48
   2 H(+) + dTDP + UMP(2-) <-> uridine + dTTP(3-)  (intracellular)
   Genes: udk [Mfl306]

37. ATP:dTDP phosphotransferase (MNXR55761_i), EC 2.7.4.6
   H(+) + dTDP + ATP <-> dTTP(3-) + ADP  (intracellular)

38. dATP:uridine 5'-phosphotransferase (MNXR59266_i), EC 2.7.1.48
   H(+) + dADP + UMP(2-) <-> dATP + uridine  (intracellular)
   Genes: udk [Mfl306]

39. dGTP:uridine 5'-phosphotransferase (MNXR59295_i), EC 2.7.1.48
   2 H(+) + dGDP + UMP(2-) <-> uridine + dGTP(3-)  (intracellular)
   Genes: udk [Mfl306]

40. Uridine:phosphate alpha-D-ribosyltransferase (MNXR4548_i), EC 2.4.2.2, 2.4.2.3
   uridine + phosphate <-> uracil + alpha-D-ribose 1-phosphate(2-)  (intracellular)

41. Uridine triphosphate pyrophosphohydrolase (MNXR3903_i), EC 3.1.3.31, 3.1.4.1, 3.6.1.19, 3.6.1.23, 3.6.1.8, 3.6.1.9
   H(+) + diphosphate(3-) + UMP(2-) <-> UTP (3-) + H2O  (intracellular)
   Genes: MFL_RS01960 [Mfl375]

42. UTP:L-glutamine amido-ligase (ADP-forming) (MNXR32700_i), EC 6.3.4.2
   2 H(+) + CTP(3-) + ADP + L-glutamate + phosphate <-> UTP (3-) + H2O + ATP + L-glutamine zwitterion  (intracellular)
   Genes: MFL_RS03440 [Mfl648] or MetaCyc_GHIB_666_MONOMER

43. UTP phosphohydrolase (MNXR55756_i), EC 3.1.3.31, 3.1.3.8, 3.6.1.15, 3.6.1.28, 3.6.1.3, 3.6.1.39, 3.6.1.5, 3.6.1.6, 3.6.1.9, 3.6.3.44, 3.6.4.1, 3.6.4.12, 3.6.4.13, 3.6.4.2, 3.6.4.8, 3.6.4.9
   H(+) + H(+) + UDP + phosphate <-> UTP (3-) + H2O  (intracellular)

44. ATP:UDP phosphotransferase (MNXR55759_i), EC 2.7.4.6
   H(+) + UDP + ATP <-> UTP (3-) + ADP  (intracellular)

45. ATP:dUDP phosphotransferase (MNXR55763_i), EC 2.7.4.6
   H(+) + ATP + dUDP <-> dUTP(3-) + ADP  (intracellular)

46. UDP phosphohydrolase (MNXR55754_i), EC 3.1.3.31, 3.6.1.15, 3.6.1.22, 3.6.1.42, 3.6.1.5, 3.6.1.6, 3.6.1.9, 3.6.4.9
   UDP + H2O <-> H(+) + UMP(2-) + phosphate  (intracellular)

47. ATP:dCDP phosphotransferase (MNXR55764_i), EC 2.7.4.6
   H(+) + ATP + dCDP <-> dCTP(3-) + ADP  (intracellular)

48. 2'-Deoxyuridine 5'-diphosphate:oxidized-thioredoxin 2'-oxidoreductase (MNXR55892_i), EC 1.17.4.1
   thioredoxin + UDP <-> thioredoxin disulfide + H2O + dUDP  (intracellular)
   Genes: nrdE [Mfl528] or nrdF [Mfl530] or MetaCyc_GHIB_548_MONOMER or MetaCyc_GHIB_550_MONOMER

49. NADPH:oxidized-thioredoxin oxidoreductase (MNXR5117_i), EC 1.6.4.5, 1.8.1.9
   H(+) + thioredoxin disulfide + NADPH <-> thioredoxin + NADP(+)  (intracellular)
   Genes: trxB [Mfl064] or MetaCyc_GHIB_85_MONOMER

50. 2'-Deoxycytidine diphosphate:oxidized-thioredoxin 2'-oxidoreductase (MNXR55890_i), EC 1.17.4.1
   thioredoxin + CDP <-> thioredoxin disulfide + H2O + dCDP  (intracellular)
   Genes: nrdE [Mfl528] or nrdF [Mfl530]

51. ATP:dCMP phosphotransferase (MNXR55188_i), EC 2.7.4.14, 2.7.4.25, 2.7.4.-
   dCDP + ADP <-> dCMP(2-) + ATP  (intracellular)
   Genes: cmk [Mfl198] or MetaCyc_GHIB_219_MONOMER

52. dCDP nucleotidohydrolase (MNXR55753_i), EC 3.6.1.12, 3.6.1.15, 3.6.1.19, 3.6.1.6, 3.6.1.9
   H2O + dCDP <-> H(+) + dCMP(2-) + phosphate  (intracellular)
   Genes: cmk [Mfl198]

53. ATP:CMP phosphotransferase (MNXR55182_i), EC 2.7.4.14, 2.7.4.25, 2.7.4.3
   CDP + ADP <-> ATP + CMP  (intracellular)
   Genes: cmk [Mfl198] or MetaCyc_GHIB_219_MONOMER

54. CTP phosphohydrolase (MNXR55788_i), EC 3.1.3.2, 3.1.3.8, 3.1.4.16, 3.1.4.37, 3.6.1.15, 3.6.1.28, 3.6.1.3, 3.6.1.5, 3.6.1.6, 3.6.1.9, 3.6.3.44, 3.6.4.1, 3.6.4.12, 3.6.4.13, 3.6.4.2, 3.6.4.8, 3.6.4.9
   H2O + CTP(3-) <-> H(+) + CDP + phosphate  (intracellular)

55. CDP phosphohydrolase (MNXR59079_i), EC 3.1.3.2, 3.1.3.31, 3.1.4.16, 3.1.4.37, 3.6.1.15, 3.6.1.5, 3.6.1.6, 3.6.1.9, 3.6.4.9
   H2O + CDP <-> H(+) + CMP + phosphate  (intracellular)

56. ATP:CDP phosphotransferase (MNXR55760_i), EC 2.7.4.3, 2.7.4.6
   H(+) + CDP + ATP <-> CTP(3-) + ADP  (intracellular)